One subsystem of AGORA2 Escherichia coli 5 0588, a genome-scale metabolic model of Escherichia coli 5 0588, version 2.01: 28 reactions and 17 genes.

1. oxidoreductase, EC 1.14.13.-
   2-Octaprenyl-3-methyl-6-methoxy-1,4-benzoquinone + NADPH + O2 → H2O + NADP+ + 2-Octaprenyl-3-methyl-5-hydroxy-6-methoxy-1,4-benzoquinone  (cytosol)
   Genes: 869671.4.4584_16.peg

2. 3-demethylubiquinone-9 3-o-methyltransferase, EC 2.1.1.64
   S-Adenosyl-L-methionine + 2-Octaprenyl-3-methyl-5-hydroxy-6-methoxy-1,4-benzoquinone ⇌ S-Adenosyl-L-homocysteine + Ubiquinone-8  (cytosol)
   Genes: 869671.4.1643_11.peg or 869671.4.1643_11.peg

3. S-adenosylmethione,2-demthylmenaquinone methyltransferase (menaquinone 7)
   S-Adenosyl-L-homocysteine + Menaquinol 7 + NADP+ → 2-Demethylmenaquinone 7 + S-Adenosyl-L-methionine + NADPH  (cytosol)

4. 1,4-dihydroxy-2-naphthoate polyprenyltransferase, EC 2.5.1.74
   2-Demethylmenaquinone 7 + CO2 + NADH + Diphosphate → 1,4-Dihydroxy-2-naphthoate + all-trans-Heptaprenyl diphosphate + NAD+  (cytosol)

5. 1,4-dihydroxy-2-naphthoate octaprenyltransferase
   1,4-Dihydroxy-2-naphthoate + all-trans-Octaprenyl diphosphate → 2-Demethylmenaquinone 8 + CO2 + H+ + Diphosphate  (cytosol)
   Genes: 869671.4.3416.peg

6. S-adenosylmethione:2-demthylmenaquinone methyltransferase (menaquinone 8)
   2-Demethylmenaquinone 8 + S-Adenosyl-L-methionine ⇌ S-Adenosyl-L-homocysteine + H+ + Menaquinone 8  (cytosol)
   Genes: 869671.4.3317.peg

7. 1,4-dihydroxy-2-naphthoate octaprenyltransferase, EC 2.5.1.74
   1,4-Dihydroxy-2-naphthoate + H+ + all-trans-Octaprenyl diphosphate → 2-Demethylmenaquinol 8 + CO2 + Diphosphate  (cytosol)

8. S-adenosylmethione:2-demthylmenaquinole methyltransferase (menaquinone 8), EC 2.1.1.163
   2-Demethylmenaquinol 8 + S-Adenosyl-L-methionine → S-Adenosyl-L-homocysteine + H+ + Menaquinol 8  (cytosol)

9. 3-Dimethylubiquinonol 3-methyltransferase, EC 2.1.1.64
   2-Octaprenyl-3-methyl-5-hydroxy-6-methoxy-1,4-benzoquinol + S-Adenosyl-L-methionine → S-Adenosyl-L-homocysteine + H+ + Ubiquinol-8  (cytosol)

10. 2-octaprenyl-6-hydroxyphenol methylase, EC 2.1.1.222, 2.1.1.64
   2-Octaprenyl-6-hydroxyphenol + S-Adenosyl-L-methionine → 2-Octaprenyl-6-methoxyphenol + S-Adenosyl-L-homocysteine + H+  (cytosol)
   Genes: 869671.4.1643_11.peg or 869671.4.1643_11.peg

11. 2-octaprenyl-6-methoxyphenol hydroxylase, EC 1.14.13.-
   2-Octaprenyl-6-methoxyphenol + O2 → 2-Octaprenyl-6-methoxy-1,4-benzoquinone + H2O  (cytosol)
   Genes: 869671.4.2358.peg

12. 2-octaprenyl-6-methoxyphenol hydroxylase (anaerobic), EC 1.14.13.-
   2-Octaprenyl-6-methoxyphenol + 2 ATP + 3 H2O + NAD+ → 2-Octaprenyl-6-methoxy-1,4-benzoquinol + 2 ADP + 3 H+ + NADH + 2 phosphate  (cytosol)

13. 2-Octaprenyl-6-methoxy-benzoquinol methylase, EC 2.1.1.201
   2-Octaprenyl-6-methoxy-1,4-benzoquinol + S-Adenosyl-L-methionine → 2-Octaprenyl-3-methyl-6-methoxy- 1,4-benzoquinol + S-Adenosyl-L-homocysteine + H+  (cytosol)

14. 2-Octaprenyl-3-methyl-6-methoxy-1,4-benzoquinol hydroxylase (anaerobic), EC 1.14.13.-
   2-Octaprenyl-3-methyl-6-methoxy- 1,4-benzoquinol + 2 ATP + 3 H2O + NAD+ → 2-Octaprenyl-3-methyl-5-hydroxy-6-methoxy-1,4-benzoquinol + 2 ADP + 3 H+ + NADH + 2 phosphate  (cytosol)

15. Chorismate pyruvate lyase, EC 4.1.3.40
   chorismate → 4-hydroxybenzoate + Pyruvate  (cytosol)
   Genes: 869671.4.3529_1.peg

16. Hydroxybenzoate octaprenyltransferase, EC 2.5.1.39
   4-hydroxybenzoate + all-trans-Octaprenyl diphosphate → 3-Octaprenyl-4-hydroxybenzoate + Diphosphate  (cytosol)
   Genes: 869671.4.3530_4.peg

17. Octaprenyl-hydroxybenzoate decarboxylase, EC 4.1.1.-
   3-Octaprenyl-4-hydroxybenzoate + H+ → 2-Octaprenylphenol + CO2  (cytosol)
   Genes: 869671.4.3325_6.peg

18. R04987, EC 1.14.13.-
   2-Octaprenylphenol + H+ + NADPH + O2 → 2-Octaprenyl-6-hydroxyphenol + H2O + NADP+  (cytosol)
   Genes: 869671.4.2357.peg

19. 2-Octaprenylphenol hydroxylase (anaerobic)
   2-Octaprenylphenol + 2 ATP + 3 H2O + NAD+ → 2-Octaprenyl-6-hydroxyphenol + 2 ADP + 3 H+ + NADH + 2 phosphate  (cytosol)

20. 2 succinyl 6 hydroxy 2 4 cyclohexadiene 1 carboxylate synthase, EC 4.2.99.20, 2.2.1.9
   2-Oxoglutarate + H+ + Isochorismate ⇌ 2-Succinyl-6-hydroxy-2,4-cyclohexadiene-1-carboxylate + CO2 + Pyruvate  (cytosol)

21. O-succinylbenzoate-CoA synthase, EC 4.2.1.-
   2-Succinyl-6-hydroxy-2,4-cyclohexadiene-1-carboxylate → H2O + o-Succinylbenzoate  (cytosol)
   Genes: 869671.4.1670.peg

22. o-succinylbenzoate-CoA ligase, EC 6.2.1.26
   ATP + CoA + o-Succinylbenzoate → AMP + Diphosphate + O-Succinylbenzoyl-CoA  (cytosol)
   Genes: 869671.4.1669.peg

23. 1,4-dihydroxy-2-naphthoyl-CoA synthase
   H+ + O-Succinylbenzoyl-CoA → 1,4-Dihydroxy-2-naphthoyl-CoA + H2O  (cytosol)
   Genes: EC50588_RS15375

24. 1,4-dihydroxy-2-naphthoyl-CoA hydrolase
   1,4-Dihydroxy-2-naphthoyl-CoA + H2O → CoA + 1,4-Dihydroxy-2-naphthoate + H+  (cytosol)
   Genes: 869671.4.1039.peg

25. naphthoate synthase, EC 4.1.3.36
   O-Succinylbenzoyl-CoA → CoA + 1,4-Dihydroxy-2-naphthoate  (cytosol)
   Genes: 869671.4.1671.peg

26. isochorismate synthase, EC 5.4.99.6
   chorismate ⇌ Isochorismate  (cytosol)
   Genes: 869671.4.1674.peg

27. 2-succinyl-5-enolpyruvyl-6-hydroxy-3-cyclohexene-1-carboxylic-acid synthase, EC 2.2.1.9
   2-Oxoglutarate + H+ + Isochorismate → 2-Succinyl-5-enolpyruvyl-6-hydroxy-3-cyclohexene-1-carboxylate + CO2  (cytosol)
   Genes: 869671.4.1673.peg

28. 2-succinyl-6-hydroxy-2,4-cyclohexadiene-1-carboxylate synthase, EC 4.2.99.20
   2-Succinyl-5-enolpyruvyl-6-hydroxy-3-cyclohexene-1-carboxylate → 2-Succinyl-6-hydroxy-2,4-cyclohexadiene-1-carboxylate + Pyruvate  (cytosol)
   Genes: 869671.4.1672.peg

Subsystem: Ubiquinone and other terpenoid-quinone biosynthesis